One subsystem of I48 (AGStecher/OMM12-Resource), a genome-scale metabolic model of Bacteroides caecimuris: 5 reactions and 3 genes.

1. ATP:nicotinamide-nucleotide adenylyltransferase, EC 2.7.7.18
   ATP + Nicotinamide ribonucleotide <-> NAD + PPi  (cytosol)
   Genes: QQR16721_1

2. Nicotinate-nucleotide:pyrophosphate phosphoribosyltransferase (carboxylating), EC 2.4.2.19
   H+ + PRPP + Quinolinate -> CO2 + PPi + Nicotinate ribonucleotide  (cytosol)
   Genes: QQR16970_1

3. ATP:nicotinamide-nucleotide adenylyltransferase, EC 2.7.7.18
   ATP + Nicotinate ribonucleotide <-> PPi + Deamido-NAD  (cytosol)
   Genes: QQR16721_1

4. deamido-NAD+:ammonia ligase (AMP-forming), EC 6.3.5.1
   ATP + NH3 + Deamido-NAD -> 2 H+ + NAD + AMP + PPi  (cytosol)
   Genes: QQR17973_1

5. Deamido-NAD+:L-glutamine amido-ligase (AMP-forming), EC 6.3.5.1
   H2O + ATP + L-Glutamine + Deamido-NAD -> 2 H+ + NAD + L-Glutamate + AMP + PPi  (cytosol)
   Genes: QQR17973_1

Genes: QQR16721_1, QQR17973_1, QQR16970_1

Subsystem: NAD biosynthesis from 2-amino-3-carboxymuconate semialdehyde